Bacteroides sp. 20_3 (Tharos-ux/miscoto_tp): Propanoate metabolism
Organism: Parabacteroides sp. 20_3
5 reactions and 8 genes.

reaction | equation | compartment | EC | gene rule | PMID
MMM2r: Methylmalonyl-CoA mutase | Succinyl-CoA <-> (R)-methylmalonyl-CoA(5-) | cytosol | 5.4.99.2 | 0000000.0.peg.4407 and 0000000.0.peg.4408 | -
MME: methylmalonyl-CoA epimerase | (R)-methylmalonyl-CoA(5-) <-> (S)-methylmalonyl-CoA(5-) | cytosol | 5.1.99.1 | 0000000.0.peg.1084 | -
OBTFL: 2-Oxobutanoate formate lyase | CoA + 2-Oxobutanoate -> Formate + Propanoyl-CoA | cytosol | 2.3.1.54 | 0000000.0.peg.1806 or 0000000.0.peg.268 or 0000000.0.peg.3009 | -
PTA2: Phosphate acetyltransferase | phosphate + Propanoyl-CoA -> CoA + Propanoyl phosphate | cytosol | 2.3.1.8 | 0000000.0.peg.243 | -
PPAKr: Propionate kinase | ADP + Propanoyl phosphate <-> ATP + propionate | cytosol | 2.7.2.1 | 0000000.0.peg.244 | -